Triacylglycerol Degradation TG(16:0/20:1(11Z)/22:1(13Z)) (SMP0012575, PW013438)

Organism: Arabidopsis thaliana
Category: Metabolite Pathway / Metabolic

Reactions and transport
1. Water + TG(16:0/20:1(11Z)/22:1(13Z)) => DG(16:0/20:1(11Z)/0:0) + Hydrogen Ion + Erucic acid; catalyst: triacylglycerol lipase (SDP1); EC 3.1.1.3
2. DG(16:0/20:1(11Z)/0:0) + Water => Palmitic acid + Hydrogen Ion + MG(0:0/20:1(11Z)/0:0); catalyst: diglyceride lipase (?); EC 3.1.1.34/3.1.1.79
3. MG(0:0/20:1(11Z)/0:0) => MG(20:1(11Z)/0:0/0:0); spontaneous
4. Water + MG(20:1(11Z)/0:0/0:0) => Glycerol + Hydrogen Ion + 11Z-Eicosenoic acid; catalyst: acylhydrolase (DSEL); EC 3.1.1.23
5. Glycerol + Adenosine triphosphate <=> Adenosine diphosphate + Hydrogen Ion + Glycerol 3-phosphate; catalyst: glycerol kinase (NHO1); EC 2.7.1.30
6. Transport: Glycerol 3-phosphate [Cytosol] => Glycerol 3-phosphate [Mitochondrial Inner Membrane]; transporter: glycerol 3-phosphate transporter (?)
7. Glycerol 3-phosphate + an electron-transfer quinone => Glycerone phosphate + electron-transfer quinol; catalyst: glycerol-3-phosphate dehydrogenase (SDP6); EC 1.1.5.3

Linked pathways
diacylglycerol and triacylglycerol biosynthesis via TG(16:0/20:1(11Z)/22:1(13Z))

Proteins
glycerol kinase (NHO1, Q9M8L4); acylhydrolase (DSEL, O49523); glycerol 3-phosphate transporter (?, Z0Z000); glycerol-3-phosphate dehydrogenase (SDP6, Q9SS48); diglyceride lipase (?, Z0Z000); triacylglycerol lipase (SDP1, Q9LZA6)

Metabolites
11Z-Eicosenoic acid; Adenosine diphosphate; Adenosine triphosphate; DG(16:0/20:1(11Z)/0:0); Erucic acid; Glycerol; Glycerol 3-phosphate; Glycerone phosphate; Hydrogen Ion; MG(0:0/20:1(11Z)/0:0); MG(20:1(11Z)/0:0/0:0); Palmitic acid; TG(16:0/20:1(11Z)/22:1(13Z)); Water; an electron-transfer quinone; electron-transfer quinol

Description
In higher plants, the primary seed storage reserve is triacylglycerol rather than carbohydrates. Thus, triacylglycerol degradation is an important pathway from which plants obtain energy for growth. First, triacylglycerol lipase, an enzyme localized to the oil body (storage vacuole) membrane, catalyzes the conversion of a triglyceride into a 1,2-diglyceride. Second, the predicted enzyme diglyceride lipase (coloured orange in the image) is theorized to catalyze the conversion of a 1,2-diglyceride iinto a 2-acylglycerol. Third, a 2-acylglycerol is spontaneously converted into a 1-monoglyceride. Fourth, acylhydrolase catalyzes the conversion of a 1-monoglyceride into glycerol. Fifth, glycerol kinase catalyzes the conversion of glycerol into glycerol 3-phosphate. Sixth, glycerol-3-phosphate dehydrogenase (coloured dark green in the image), localized to the mitochondrial inner membrane, catalyzes the conversion of glycerol 3-phosphate into glycerone phosphate.

References
PMID 22303259, PMID 21477884, PMID 14756771, PMID 12586344, PMID 11130712, PMID 27862469, PMID 11130713